KBase model GCF_000953475.1: Reactions with no subsystem (part 2 of 2)
Organism: Methylacidiphilum fumariolicum SolV
186 reactions and 154 genes.

reaction | equation | compartment | EC | gene rule | PMID
rxn05360_c0: 4-methyl-3-oxo-hexanoyl-ACP:NADP+ oxidoreductase | NADPH + H+ + 4-methyl-3-oxo-hexanoyl-ACP <-> NADP + 4-methyl-3-hydroxy-hexanoyl-ACP | cytosol | 1.1.1.0 | MFUMSOLV_RS09745 and MFUMSOLV_RS04670 | -
rxn05361_c0: 4-methyl-3-hydroxy-hexanoyl-ACP hydro-lyase | 4-methyl-3-hydroxy-hexanoyl-ACP -> H2O + 4-methyl-trans-hex-2-enoyl-ACP | cytosol | 4.2.1.0 | - | -
rxn05433_c0: 4-methyl-trans-hex-2-enoyl-ACP:NAD+ oxidoreductase (A-specific) | NADH + H+ + 4-methyl-trans-hex-2-enoyl-ACP -> NAD + 4-methyl-hexanoyl-ACP | cytosol | 1.3.1.0 | MFUMSOLV_RS08985 | -
rxn05363_c0: 4-methyl-hexanoyl-ACP:malonyl-[acyl-carrier-protein] C-acyltransferase (decarboxylating) | Malonyl-acyl-carrierprotein- + 4-methyl-hexanoyl-ACP -> CO2 + ACP + 6-methyl-3-oxo-octanoyl-ACP | cytosol | 2.3.1.0 | MFUMSOLV_RS06400 and MFUMSOLV_RS09755 | -
rxn05364_c0: 6-methyl-3-oxo-octanoyl-ACP:NADP+ oxidoreductase | NADPH + H+ + 6-methyl-3-oxo-octanoyl-ACP <-> NADP + 6-methyl-3-hydroxy-octanoyl-ACP | cytosol | 1.1.1.0 | MFUMSOLV_RS09745 and MFUMSOLV_RS04670 | -
rxn05365_c0: 6-methyl-3-hydroxy-octanoyl-ACP hydro-lyase | 6-methyl-3-hydroxy-octanoyl-ACP -> H2O + 6-methyl-trans-oct-2-enoyl-ACP | cytosol | 4.2.1.0 | - | -
rxn05434_c0: 6-methyl-trans-oct-2-enoyl-ACP:NAD+ oxidoreductase (A-specific) | NADH + H+ + 6-methyl-trans-oct-2-enoyl-ACP -> NAD + 6-methyl-octanoyl-ACP | cytosol | 1.3.1.0 | MFUMSOLV_RS08985 | -
rxn05367_c0: 6-methyl-octanoyl-ACP:malonyl-[acyl-carrier-protein] C-acyltransferase (decarboxylating) | Malonyl-acyl-carrierprotein- + 6-methyl-octanoyl-ACP -> CO2 + ACP + 8-methyl-3-oxo-decanoyl-ACP | cytosol | 2.3.1.0 | MFUMSOLV_RS06400 and MFUMSOLV_RS09755 | -
rxn05368_c0: 8-methyl-3-oxo-decanoyl-ACP:NADP+ oxidoreductase | NADPH + H+ + 8-methyl-3-oxo-decanoyl-ACP <-> NADP + 8-methyl-3-hydroxy-decanoyl-ACP | cytosol | 1.1.1.0 | MFUMSOLV_RS09745 and MFUMSOLV_RS04670 | -
rxn05369_c0: 8-methyl-3-hydroxy-decanoyl-ACP hydro-lyase | 8-methyl-3-hydroxy-decanoyl-ACP -> H2O + 8-methyl-trans-dec-2-enoyl-ACP | cytosol | 4.2.1.0 | - | -
rxn05435_c0: 8-methyl-trans-dec-2-enoyl-ACP:NAD+ oxidoreductase (A-specific) | NADH + H+ + 8-methyl-trans-dec-2-enoyl-ACP -> NAD + 8-methyl-decanoyl-ACP | cytosol | 1.3.1.0 | MFUMSOLV_RS08985 | -
rxn05371_c0: 8-methyl-decanoyl-ACP:malonyl-[acyl-carrier-protein] C-acyltransferase (decarboxylating) | Malonyl-acyl-carrierprotein- + 8-methyl-decanoyl-ACP -> CO2 + ACP + 10-methyl-3-oxo-dodecanoyl-ACP | cytosol | 2.3.1.0 | MFUMSOLV_RS06400 and MFUMSOLV_RS09755 | -
rxn05372_c0: 10-methyl-3-oxo-dodecanoyl-ACP:NADP+ oxidoreductase | NADPH + H+ + 10-methyl-3-oxo-dodecanoyl-ACP <-> NADP + 10-methyl-3-hydroxy-dodecanoyl-ACP | cytosol | 1.1.1.0 | MFUMSOLV_RS09745 and MFUMSOLV_RS04670 | -
rxn05373_c0: 10-methyl-3-hydroxy-dodecanoyl-ACP hydro-lyase | 10-methyl-3-hydroxy-dodecanoyl-ACP -> H2O + 10-methyl-trans-dodec-2-enoyl-ACP | cytosol | 4.2.1.0 | - | -
rxn05436_c0: 10-methyl-trans-dodec-2-enoyl-ACP:NAD+ oxidoreductase (A-specific) | NADH + H+ + 10-methyl-trans-dodec-2-enoyl-ACP -> NAD + 10-methyl-dodecanoyl-ACP | cytosol | 1.3.1.0 | MFUMSOLV_RS08985 | -
rxn05375_c0: 10-methyl-dodecanoyl-ACP:malonyl-[acyl-carrier-protein] C-acyltransferase (decarboxylating) | Malonyl-acyl-carrierprotein- + 10-methyl-dodecanoyl-ACP -> CO2 + ACP + 12-methyl-3-oxo-tetra-decanoyl-ACP | cytosol | 2.3.1.0 | MFUMSOLV_RS06400 and MFUMSOLV_RS09755 | -
rxn05376_c0: 12-methyl-3-oxo-tetra-decanoyl-ACP:NADP+ oxidoreductase | NADPH + H+ + 12-methyl-3-oxo-tetra-decanoyl-ACP <-> NADP + 12-methyl-3-hydroxy-tetra-decanoyl-ACP | cytosol | 1.1.1.0 | MFUMSOLV_RS09745 and MFUMSOLV_RS04670 | -
rxn05377_c0: 12-methyl-3-hydroxy-tetra-decanoyl-ACP hydro-lyase | 12-methyl-3-hydroxy-tetra-decanoyl-ACP -> H2O + 12-methyl-trans-tetra-dec-2-enoyl-ACP | cytosol | 4.2.1.0 | - | -
rxn05437_c0: 12-methyl-trans-tetra-dec-2-enoyl-ACP:NAD+ oxidoreductase (A-specific) | NADH + H+ + 12-methyl-trans-tetra-dec-2-enoyl-ACP -> NAD + 12-methyl-tetra-decanoyl-ACP | cytosol | 1.3.1.0 | MFUMSOLV_RS08985 | -
rxn05379_c0: 12-methyl-tetra-decanoyl-ACP:malonyl-[acyl-carrier-protein] C-acyltransferase (decarboxylating) | Malonyl-acyl-carrierprotein- + 12-methyl-tetra-decanoyl-ACP -> CO2 + ACP + 14-methyl-3-oxo-hexa-decanoyl-ACP | cytosol | 2.3.1.0 | MFUMSOLV_RS06400 and MFUMSOLV_RS09755 | -
rxn05380_c0: 14-methyl-3-oxo-hexa-decanoyl-ACP:NADP+ oxidoreductase | NADPH + H+ + 14-methyl-3-oxo-hexa-decanoyl-ACP <-> NADP + 14-methyl-3-hydroxy-hexa-decanoyl-ACP | cytosol | 1.1.1.0 | MFUMSOLV_RS09745 and MFUMSOLV_RS04670 | -
rxn05381_c0: 14-methyl-3-hydroxy-hexa-decanoyl-ACP hydro-lyase | 14-methyl-3-hydroxy-hexa-decanoyl-ACP -> H2O + 14-methyl-trans-hexa-dec-2-enoyl-ACP | cytosol | 4.2.1.0 | - | -
rxn05438_c0: 14-methyl-trans-hexa-dec-2-enoyl-ACP:NAD+ oxidoreductase (A-specific) | NADH + H+ + 14-methyl-trans-hexa-dec-2-enoyl-ACP -> NAD + 14-methyl-hexa-decanoyl-ACP | cytosol | 1.3.1.0 | MFUMSOLV_RS08985 | -
rxn13783_c0: DNA replication | -> DNA replication | cytosol | - | MFUMSOLV_RS01435 and MFUMSOLV_RS07915 and MFUMSOLV_RS01310 and MFUMSOLV_RS09010 and MFUMSOLV_RS04545 and MFUMSOLV_RS01460 and MFUMSOLV_RS02460 and MFUMSOLV_RS04250 and MFUMSOLV_RS01465 and MFUMSOLV_RS09155 and MFUMSOLV_RS02465 and MFUMSOLV_RS03870 | -
rxn12637_c0: aminopeptidase | H2O + gly-asp-L <-> Glycine + L-Aspartate | cytosol | 3.4.13.18 | MFUMSOLV_RS05065 or MFUMSOLV_RS00285 | -
rxn12846_c0: Gly-Phe aminopeptidase | H2O + Gly-Phe <-> Glycine + L-Phenylalanine | cytosol | 3.4.11.2 | MFUMSOLV_RS05065 or MFUMSOLV_RS00285 | -
rxn12641_c0: aminopeptidase | H2O + L-alanylglycine <-> Glycine + L-Alanine | cytosol | 3.4.13.18 | MFUMSOLV_RS05065 or MFUMSOLV_RS00285 | -
rxn12847_c0: Gly-Try aminopeptidase | H2O + Gly-Tyr <-> Glycine + L-Tyrosine | cytosol | 3.4.11.2 | MFUMSOLV_RS05065 or MFUMSOLV_RS00285 | -
rxn12646_c0: aminopeptidase | H2O + Gly-Gln <-> Glycine + L-Glutamine | cytosol | 3.4.13.18 | MFUMSOLV_RS05065 or MFUMSOLV_RS00285 | -
rxn12844_c0: Gly-Cys aminopeptidase | H2O + Gly-Cys <-> Glycine + L-Cysteine | cytosol | 3.4.11.2 | MFUMSOLV_RS05065 or MFUMSOLV_RS00285 | -
rxn12634_c0: methionyl aminopeptidase | H2O + gly-glu-L <-> L-Glutamate + Glycine | cytosol | - | MFUMSOLV_RS05065 or MFUMSOLV_RS00285 | -
rxn01210_c0: 10-Formyltetrahydrofolate:L-glutamate ligase (ADP-forming) | ATP + L-Glutamate + 10-Formyltetrahydrofolate -> ADP + Phosphate + H+ + 10-Formyl-THF-L-glutamate | cytosol | 6.3.2.12, 6.3.2.17 | MFUMSOLV_RS03525 | -
rxn12640_c0: methionyl aminopeptidase | H2O + ala-L-glu-L <-> L-Glutamate + L-Alanine | cytosol | - | MFUMSOLV_RS05065 or MFUMSOLV_RS00285 | -
rxn02339_c0: 4-Hydroxy-L-glutamate:2-oxoglutarate aminotransferase | 2-Oxoglutarate + 4-Hydroxy-L-glutamate <-> L-Glutamate + 4-Hydroxy-2-oxoglutarate | cytosol | 2.6.1.23 | MFUMSOLV_RS05470 and MFUMSOLV_RS08660 | -
rxn12644_c0: methionyl aminopeptidase | H2O + ala-L-Thr-L <-> L-Alanine + L-Threonine | cytosol | - | MFUMSOLV_RS05065 or MFUMSOLV_RS00285 | -
rxn12639_c0: aminopeptidase | H2O + Ala-Gln <-> L-Alanine + L-Glutamine | cytosol | 3.4.13.18 | MFUMSOLV_RS05065 or MFUMSOLV_RS00285 | -
rxn12633_c0: aminopeptidase | H2O + ala-L-asp-L <-> L-Alanine + L-Aspartate | cytosol | 3.4.13.18 | MFUMSOLV_RS05065 or MFUMSOLV_RS00285 | -
rxn12642_c0: aminopeptidase | H2O + Ala-His <-> L-Alanine + L-Histidine | cytosol | 3.4.13.18 | MFUMSOLV_RS05065 or MFUMSOLV_RS00285 | -
rxn12636_c0: methionyl aminopeptidase | H2O + H+ + met-L-ala-L <-> L-Alanine + L-Methionine | cytosol | - | MFUMSOLV_RS05065 or MFUMSOLV_RS00285 | -
rxn12635_c0: aminopeptidase | H2O + Gly-Met <-> Glycine + L-Methionine | cytosol | 3.4.13.18 | MFUMSOLV_RS05065 or MFUMSOLV_RS00285 | -
rxn12845_c0: Gly-Leu aminopeptidase | H2O + Gly-Leu <-> Glycine + L-Leucine | cytosol | 3.4.11.2 | MFUMSOLV_RS05065 or MFUMSOLV_RS00285 | -
rxn12645_c0: methionyl aminopeptidase | H2O + gly-asn-L <-> Glycine + L-Asparagine | cytosol | - | MFUMSOLV_RS05065 or MFUMSOLV_RS00285 | -
rxn10060_c0: NAD kinase (dTTP) | NAD + TTP <-> NADP + H+ + dTDP | cytosol | 2.7.1.23 | MFUMSOLV_RS00075 | -
rxn12638_c0: methionyl aminopeptidase | H2O + gly-pro-L -> Glycine + L-Proline | cytosol | - | MFUMSOLV_RS05065 or MFUMSOLV_RS00285 | -
rxn05938_c0: pyruvate ferredoxin oxidoreductase | CO2 + Acetyl-CoA + H+ + Reducedferredoxin <-> CoA + Pyruvate + Oxidizedferredoxin | cytosol | 1.2.7.1 | MFUMSOLV_RS01920 | -
rxn02185_c0: 2-Acetolactate pyruvate-lyase (carboxylating) | TPP + ALCTT <-> Pyruvate + 2-Hydroxyethyl-ThPP | cytosol | 2.2.1.6 | MFUMSOLV_RS00875 and MFUMSOLV_RS03670 | -
rxn03194_c0: (S)-2-Aceto-2-hydroxybutanoate pyruvate-lyase (carboxylating) | 2-Oxobutyrate + 2-Hydroxyethyl-ThPP <-> TPP + 2-Aceto-2-hydroxybutanoate | cytosol | 2.2.1.6 | MFUMSOLV_RS03670 and MFUMSOLV_RS00875 | -
rxn05229_c0: NCAIR synthetase and NCAIR mutase | ATP + H2CO3 + AIR -> ADP + Phosphate + H+ + 5'-Phosphoribosyl-4-carboxy-5-aminoimidazole | cytosol | - | MFUMSOLV_RS11485 and MFUMSOLV_RS11490 | -
rxn05450_c0: 14-methyl-trans-pentadec-2-enoyl-ACP:NAD+ oxidoreductase (A-specific) | NADH + H+ + 14-methyl-trans-pentadec-2-enoyl-ACP -> NAD + 14-methyl-pentadecanoyl-ACP | cytosol | 1.3.1.0 | MFUMSOLV_RS08985 | -
rxn09997_c0: 4-amino-5-hydroxymethyl-2-methylpyrimidine synthetase | H2O + AIR <-> 0.5 O2 + Phosphate + H+ + Glycolaldehyde + Toxopyrimidine | cytosol | - | MFUMSOLV_RS01120 | -
rxn06673_c0: Acetyl-CoA:carbon-dioxide ligase (ADP-forming) | Acetyl-CoA + Carboxybiotin-carboxyl-carrier protein -> Malonyl-CoA + Holo-[carboxylase] | cytosol | 6.4.1.2 | MFUMSOLV_RS09140 and MFUMSOLV_RS09080 | -
rxn05448_c0: 10-methyl-trans-undec-2-enoyl-ACP:NAD+ oxidoreductase (A-specific) | NADH + H+ + 10-methyl-trans-undec-2-enoyl-ACP -> NAD + 10-methyl-undecanoyl-ACP | cytosol | 1.3.1.0 | MFUMSOLV_RS08985 | -
rxn05425_c0: 10-methyl-undecanoyl-ACP:malonyl-[acyl-carrier-protein] C-acyltransferase (decarboxylating) | Malonyl-acyl-carrierprotein- + 10-methyl-undecanoyl-ACP -> CO2 + ACP + 12-methyl-3-oxo-tridecanoyl-ACP | cytosol | 2.3.1.0 | MFUMSOLV_RS06400 and MFUMSOLV_RS09755 | -
rxn05426_c0: 12-methyl-3-oxo-tridecanoyl-ACP:NADP+ oxidoreductase | NADPH + H+ + 12-methyl-3-oxo-tridecanoyl-ACP <-> NADP + 12-methyl-3-hydroxy-tridecanoyl-ACP | cytosol | 1.1.1.0 | MFUMSOLV_RS09745 and MFUMSOLV_RS04670 | -
rxn05446_c0: 6-methyl-trans-hept-2-enoyl-ACP:NAD+ oxidoreductase (A-specific) | NADH + H+ + 6-methyl-trans-hept-2-enoyl-ACP -> NAD + 6-methyl-heptanoyl-ACP | cytosol | 1.3.1.0 | MFUMSOLV_RS08985 | -
rxn05417_c0: 6-methyl-heptanoyl-ACP:malonyl-[acyl-carrier-protein] C-acyltransferase (decarboxylating) | Malonyl-acyl-carrierprotein- + 6-methyl-heptanoyl-ACP -> CO2 + ACP + 8-methyl-3-oxo-nonanoyl-ACP | cytosol | 2.3.1.0 | MFUMSOLV_RS06400 and MFUMSOLV_RS09755 | -
rxn05418_c0: 8-methyl-3-oxo-nonanoyl-ACP:NADP+ oxidoreductase | NADPH + H+ + 8-methyl-3-oxo-nonanoyl-ACP <-> NADP + 8-methyl-3-hydroxy-nonanoyl-ACP | cytosol | 1.1.1.0 | MFUMSOLV_RS09745 and MFUMSOLV_RS04670 | -
rxn09562_c0: guanylate kinase (GMP:dATP) | H+ + dATP + GMP <-> GDP + dADP | cytosol | - | MFUMSOLV_RS11500 | -
rxn13784_c0: RNA transcription | -> RNA transcription | cytosol | - | MFUMSOLV_RS07855 and MFUMSOLV_RS04255 and MFUMSOLV_RS05085 and MFUMSOLV_RS06525 and MFUMSOLV_RS02810 and MFUMSOLV_RS09635 and MFUMSOLV_RS08235 and MFUMSOLV_RS06915 and MFUMSOLV_RS06040 and MFUMSOLV_RS00565 and MFUMSOLV_RS08230 and MFUMSOLV_RS09545 | -
rxn00058_c0: Ferrocytochrome-c:oxygen oxidoreductase | O2 + 4 H+ + 4 Cytochrome c2+ <-> 2 H2O + 4 Cytochrome c3+ | cytosol | 1.7.2.1, 1.9.3.1 | MFUMSOLV_RS06725 or MFUMSOLV_RS11145 or (MFUMSOLV_RS02990 and MFUMSOLV_RS11170) or MFUMSOLV_RS11180 or MFUMSOLV_RS11185 or MFUMSOLV_RS11165 | -
rxn05735_c0: aldehyde dehydrogenase (aminoacetaldehyde, NAD) | H2O + NAD + Aminoacetaldehyde -> NADH + Glycine + 2 H+ | cytosol | - | MFUMSOLV_RS10215 and MFUMSOLV_RS01950 | -
rxn12643_c0: aminopeptidase | H2O + Ala-Leu -> L-Alanine + L-Leucine | cytosol | 3.4.13.18 | MFUMSOLV_RS05065 or MFUMSOLV_RS00285 | -
rxn13782_c0: Protein biosynthesis | -> Protein biosynthesis | cytosol | - | MFUMSOLV_RS08240 and MFUMSOLV_RS00860 and MFUMSOLV_RS05055 and MFUMSOLV_RS08585 and MFUMSOLV_RS06035 and MFUMSOLV_RS00315 and MFUMSOLV_RS08565 and MFUMSOLV_RS08580 and MFUMSOLV_RS03890 and MFUMSOLV_RS07385 and MFUMSOLV_RS05945 and MFUMSOLV_RS05090 and MFUMSOLV_RS11310 and MFUMSOLV_RS01060 and MFUMSOLV_RS09760 and MFUMSOLV_RS08535 and MFUMSOLV_RS08525 and MFUMSOLV_RS03780 and MFUMSOLV_RS03455 and MFUMSOLV_RS08345 and MFUMSOLV_RS08595 and MFUMSOLV_RS01070 and MFUMSOLV_RS06095 and MFUMSOLV_RS00865 and MFUMSOLV_RS02530 and MFUMSOLV_RS05060 and MFUMSOLV_RS03880 and MFUMSOLV_RS11295 and MFUMSOLV_RS04550 and MFUMSOLV_RS08515 and MFUMSOLV_RS06045 and MFUMSOLV_RS08560 and MFUMSOLV_RS02480 and MFUMSOLV_RS08545 and MFUMSOLV_RS01055 and MFUMSOLV_RS08610 and MFUMSOLV_RS05080 and MFUMSOLV_RS03885 and MFUMSOLV_RS09590 and MFUMSOLV_RS11300 and MFUMSOLV_RS08505 and MFUMSOLV_RS08540 and MFUMSOLV_RS09880 and MFUMSOLV_RS04265 and MFUMSOLV_RS02070 and MFUMSOLV_RS04160 and MFUMSOLV_RS05070 and MFUMSOLV_RS01695 and MFUMSOLV_RS03395 and MFUMSOLV_RS08555 and MFUMSOLV_RS08590 and MFUMSOLV_RS08520 and MFUMSOLV_RS06090 and MFUMSOLV_RS08510 and MFUMSOLV_RS08245 and MFUMSOLV_RS07390 and MFUMSOLV_RS05075 and MFUMSOLV_RS08750 and MFUMSOLV_RS08575 and MFUMSOLV_RS08500 and MFUMSOLV_RS08250 and MFUMSOLV_RS09000 and MFUMSOLV_RS03450 and MFUMSOLV_RS04540 and MFUMSOLV_RS08570 and MFUMSOLV_RS03830 and MFUMSOLV_RS08550 and MFUMSOLV_RS08605 and MFUMSOLV_RS08530 | -
rxn02187_c0: 2-Acetolactate methylmutase | ALCTT <-> 2-Oxo-3-hydroxyisovalerate | cytosol | 5.4.99.3 | MFUMSOLV_RS03675 | -
rxn05460_c0: 3-Oxooctodecanoyl-ACP:malonyl-[acyl-carrier-protein] C-acyltransferase (decarboxylating) | hexadecanoyl-acp + Malonyl-acyl-carrierprotein- -> CO2 + ACP + 3-Oxooctodecanoyl-ACP | cytosol | 2.3.1.0 | MFUMSOLV_RS06400 and MFUMSOLV_RS09755 | -
rxn05461_c0: 3-Hydroxyoctodecanoyl-ACP:NADP+ oxidoreductase | NADPH + H+ + 3-Oxooctodecanoyl-ACP <-> NADP + 3-Hydroxyoctodecanoyl-ACP | cytosol | 1.1.1.0 | MFUMSOLV_RS09745 and MFUMSOLV_RS04670 | -
rxn04132_c0: rxn04132 | H2O + 5-Hydroxyisourate -> CO2 + H+ + (R)-Allantoin | cytosol | - | - | -
rxn00559_c0: D-mannose-6-phosphate aldose-ketose-isomerase | D-mannose-6-phosphate <-> D-fructose-6-phosphate | cytosol | 5.3.1.8 | MFUMSOLV_RS10105 | -
rxn00558_c0: D-glucose-6-phosphate aldose-ketose-isomerase | D-glucose-6-phosphate <-> D-fructose-6-phosphate | cytosol | 5.3.1.9 | MFUMSOLV_RS07375 | -
rxn09978_c0: beta-glucosidase (methyl-alpha-D-glucoside) | H2O + alpha-Methyl-D-glucoside <-> D-Glucose + Methanol | cytosol | 3.2.1.21 | MFUMSOLV_RS07690 | -
rxn09979_c0: beta-glucosidase | H2O + beta-Methylglucoside <-> D-Glucose + Methanol | cytosol | 3.2.1.21 | MFUMSOLV_RS07690 | -
rxn00847_c0: rxn00847 | Pyrroloquinoline-quinone + Methanol -> Formaldehyde + PQQH2 | cytosol | 1.1.99.8 | MFUMSOLV_RS07520 | -
rxn05445_c0: 4-methyl-trans-pent-2-enoyl-ACP:NAD+ oxidoreductase (A-specific) | NADH + H+ + 4-methyl-trans-pent-2-enoyl-ACP -> NAD + 4-methyl-pentanoyl-ACP | cytosol | 1.3.1.0 | MFUMSOLV_RS08985 | -
rxn05413_c0: 4-methyl-pentanoyl-ACP:malonyl-[acyl-carrier-protein] C-acyltransferase (decarboxylating) | Malonyl-acyl-carrierprotein- + 4-methyl-pentanoyl-ACP -> CO2 + ACP + 6-methyl-3-oxo-heptanoyl-ACP | cytosol | 2.3.1.0 | MFUMSOLV_RS06400 and MFUMSOLV_RS09755 | -
rxn05414_c0: 6-methyl-3-oxo-heptanoyl-ACP:NADP+ oxidoreductase | NADPH + H+ + 6-methyl-3-oxo-heptanoyl-ACP <-> NADP + 6-methyl-3-hydroxy-heptanoyl-ACP | cytosol | 1.1.1.0 | MFUMSOLV_RS09745 and MFUMSOLV_RS04670 | -
rxn05449_c0: 12-methyl-trans-tridec-2-enoyl-ACP:NAD+ oxidoreductase (A-specific) | NADH + H+ + 12-methyl-trans-tridec-2-enoyl-ACP -> NAD + 12-methyl-tridecanoyl-ACP | cytosol | 1.3.1.0 | MFUMSOLV_RS08985 | -
rxn05429_c0: 12-methyl-tridecanoyl-ACP:malonyl-[acyl-carrier-protein] C-acyltransferase (decarboxylating) | Malonyl-acyl-carrierprotein- + 12-methyl-tridecanoyl-ACP -> CO2 + ACP + 14-methyl-3-oxo-pentadecanoyl-ACP | cytosol | 2.3.1.0 | MFUMSOLV_RS06400 and MFUMSOLV_RS09755 | -
rxn05430_c0: 14-methyl-3-oxo-pentadecanoyl-ACP:NADP+ oxidoreductase | NADPH + H+ + 14-methyl-3-oxo-pentadecanoyl-ACP <-> NADP + 14-methyl-3-hydroxy-pentadecanoyl-ACP | cytosol | 1.1.1.0 | MFUMSOLV_RS09745 and MFUMSOLV_RS04670 | -
rxn10202_c0: glycerol-3-phosphate: acyl-coa acyltransferase (16:0) | H+ + Glycerol-3-phosphate + Palmitoyl-CoA -> CoA + 1-hexadecanoyl-sn-glycerol 3-phosphate | cytosol | 2.3.1.15 | MFUMSOLV_RS06405 and MFUMSOLV_RS02555 | -
rxn10211_c0: palmitoyl-1-acylglycerol-3-phosphate O-acyltransferase | Palmitoyl-CoA + 1-hexadecanoyl-sn-glycerol 3-phosphate -> CoA + 1,2-dihexadecanoyl-sn-glycerol 3-phosphate | cytosol | 2.3.1.51 | MFUMSOLV_RS04225 and MFUMSOLV_RS07185 | -
rxn03236_c0: 4a-hydroxytetrahydrobiopterin hydro-lyase | 4a-Hydroxytetrahydrobiopterin <-> H2O + Dihydrobiopterin | cytosol | 4.2.1.96 | MFUMSOLV_RS07500 | -
rxn01241_c0: Dihydrolipoamide:NAD+ oxidoreductase | NAD + Dihydrolipoamide <-> NADH + H+ + Lipoamide | cytosol | 1.8.1.4 | (MFUMSOLV_RS06460 and MFUMSOLV_RS07465) or MFUMSOLV_RS01105 or MFUMSOLV_RS08995 | -
rxn05447_c0: 8-methyl-trans-non-2-enoyl-ACP:NAD+ oxidoreductase (A-specific) | NADH + H+ + 8-methyl-trans-non-2-enoyl-ACP -> NAD + 8-methyl-nonanoyl-ACP | cytosol | 1.3.1.0 | MFUMSOLV_RS08985 | -
rxn05421_c0: 8-methyl-nonanoyl-ACP:malonyl-[acyl-carrier-protein] C-acyltransferase (decarboxylating) | Malonyl-acyl-carrierprotein- + 8-methyl-nonanoyl-ACP -> CO2 + ACP + 10-methyl-3-oxo-undecanoyl-ACP | cytosol | 2.3.1.0 | MFUMSOLV_RS06400 and MFUMSOLV_RS09755 | -
rxn05422_c0: 10-methyl-3-oxo-undecanoyl-ACP:NADP+ oxidoreductase | NADPH + H+ + 10-methyl-3-oxo-undecanoyl-ACP <-> NADP + 10-methyl-3-hydroxy-undecanoyl-ACP | cytosol | 1.1.1.0 | MFUMSOLV_RS09745 and MFUMSOLV_RS04670 | -
rxn05740_c0: 1,4-alpha-glucan-branching enzyme | Phosphate + Glycogen <-> Glucose-1-phosphate + glycogen(n-1) | cytosol | - | MFUMSOLV_RS02950 and MFUMSOLV_RS08330 and MFUMSOLV_RS08720 | -
rxn04133_c0: rxn04133 | H2O + 5-Hydroxyisourate -> CO2 + H+ + Allantoin | cytosol | - | - | -
rxn06526_c0: protein-dithiol:NADP+ oxidoreductase | NADP + Protein dithiol <-> NADPH + H+ + Protein disulfide | cytosol | 1.8.1.8 | MFUMSOLV_RS04720 | -
rxn05464_c0: trans-Octodec-2-enoyl-ACP:NAD+ oxidoreductase (A-specific) | NADH + H+ + trans-Octodec-2-enoyl-ACP -> NAD + Octodecanoyl-ACP | cytosol | 1.3.1.0 | MFUMSOLV_RS08985 | -
rxn00431_c0: Methylamine:(acceptor) oxidoreductase (deaminating) | H2O + Methanamine -> NH3 + Formaldehyde + 2 H+ | cytosol | 1.4.99.3 | MFUMSOLV_RS11380 or MFUMSOLV_RS11365 | -
rxn12008_c0: rxn12008 | Isopentenyldiphosphate + all-trans-Heptaprenyl diphosphate -> PPi + H+ + Farnesylfarnesylgeraniol | cytosol | 2.5.1.- | - | -
rxn10336_c0: stearoyl-cardiolipin synthase | 2 Phosphatidylglycerol dioctadecanoyl -> Glycerol + Stearoylcardiolipin (B. subtilis) | cytosol | - | - | -
rxn04675_c0: menaquinone biosynthesis protein-related | 2-Oxoglutarate + H+ + Isochorismate -> CO2 + Pyruvate + SHCHC | cytosol | 2.5.1.64, 4.1.1.71, 4.1.3.- | - | -
rxn12224_c0: 2-octaprenyl-6-methoxyphenol hydroxylase | O2 + 2-Octaprenyl-6-methoxyphenol -> H2O + 2-Octaprenyl-6-methoxy-1,4-benzoquinone | cytosol | - | - | -
rxn12225_c0: 2-octaprenylphenol hydroxylase | O2 + 2 2-Octaprenylphenol -> 2 2-Octaprenyl-6-hydroxyphenol | cytosol | - | - | -
rxn00137_c0: Adenosine 3',5'-bisphosphate 3'-phosphohydrolase | H2O + Adenosine 3-5-bisphosphate -> Phosphate + AMP | cytosol | 3.1.3.7 | - | -
rxn11944_c0: Methyltransferase | S-Adenosyl-L-methionine + Tetrahydropteroyltri-L-glutamate -> S-Adenosyl-homocysteine + H+ + 5-Methyltetrahydropteroyltri-L-glutamate | cytosol | 2.1.1.- | MFUMSOLV_RS02960 | -
rxn07438_c0: peptide-methionine:thioredoxin-disulfide S-oxidoreductase | H2O + trdox + Peptide-L-methionine <-> trdrd + Peptide-L-methionine (R)-S-oxide | cytosol | 1.8.4.12 | MFUMSOLV_RS07280 | -
rxn09296_c0: hydrogen peroxide reductase (thioredoxin) | H2O2 + trdrd -> 2 H2O + trdox | cytosol | 1.11.1.- | MFUMSOLV_RS06770 and MFUMSOLV_RS02580 | -
rxn13085_c0: Spermidine synthase | S-Adenosyl-L-methionine + Putrescine -> CO2 + 5-Methylthioadenosine + Spermidine | cytosol | - | - | -
rxn00125_c0: S-Adenosyl-L-methionine hydrolase | H+ + 5-Methylthioadenosine + L-Homoserine -> H2O + S-Adenosyl-L-methionine | cytosol | 3.3.1.2 | - | -